AGORA2 Salmonella enterica subsp enterica serovar Newport str CVM 19593: Terpenoid backbone biosynthesis
Organism: Salmonella enterica subsp enterica serovar Newport str CVM 19593
19 reactions and 18 genes.

1. 1-deoxy-D-xylulose 5-phosphate synthase (DXPS), EC 4.1.3.37
   Glyceraldehyde 3-phosphate + proton + Pyruvate -> Carbon dioxide + 1-deoxy-D-xylulose 5-phosphate  (cytosol)
   Genes: 858311.3.1063.peg

2. 1-deoxy-D-xylulose reductoisomerase, reversible (DXPRIr), EC 1.1.1.267
   1-deoxy-D-xylulose 5-phosphate + proton + Nicotinamide adenine dinucleotide phosphate - reduced <-> 2-C-methyl-D-erythritol 4-phosphate + Nicotinamide adenine dinucleotide phosphate  (cytosol)
   Genes: SEEN593_RS37510 or WP_000811903.1

3. 2-C-methyl-D-erythritol 4-phosphate cytidylyltransferase (MEPCT), EC 2.7.7.60
   2-C-methyl-D-erythritol 4-phosphate + CTP + proton -> 4-(cytidine 5-diphospho)-2-C-methyl-D-erythritol + Diphosphate  (cytosol)
   Genes: SEEN593_RS24765 or WP_000741641.1

4. 4-(cytidine 5-diphospho)-2-C-methyl-D-erythritol kinase (CDPMEK), EC 2.7.1.148
   4-(cytidine 5-diphospho)-2-C-methyl-D-erythritol + ATP -> 2-phospho-4-(cytidine 5-diphospho)-2-C-methyl-D-erythritol + ADP + proton  (cytosol)
   Genes: SEEN593_RS32575

5. 2-C-methyl-D-erythritol 2,4-cyclodiphosphate synthase (MECDPS), EC 4.6.1.12
   2-phospho-4-(cytidine 5-diphospho)-2-C-methyl-D-erythritol -> 2-C-methyl-D-erythritol 2,4-cyclodiphosphate + CMP  (cytosol)
   Genes: SEEN593_RS24770 or WP_001219244.1

6. 2C-methyl-D-erythritol 2,4 cyclodiphosphate dehydratase (MECDPDH2), EC 1.17.7.1
   2-C-methyl-D-erythritol 2,4-cyclodiphosphate + Nicotinamide adenine dinucleotide - reduced -> 1-hydroxy-2-methyl-2-(E)-butenyl 4-diphosphate + Water + Nicotinamide adenine dinucleotide  (cytosol)
   Genes: SEEN593_RS39775

7. 1-hydroxy-2-methyl-2-(E)-butenyl 4-diphosphate reductase (dmpp) (DMPPS), EC 1.17.1.2
   1-hydroxy-2-methyl-2-(E)-butenyl 4-diphosphate + proton + Nicotinamide adenine dinucleotide - reduced -> Dimethylallyl diphosphate + Water + Nicotinamide adenine dinucleotide  (cytosol)
   Genes: SEEN593_RS25835 or WP_001166422.1

8. Dimethylallyl-diphosphate:aspulvinone-E dimethylallyltransferase (DMADPMAT)
   Aspulvinone E + 2 Dimethylallyl diphosphate <-> Aspulvinone H + 2 Diphosphate  (cytosol)
   Genes: SEEN593_RS34265

9. 4-hydroxy-3-methylbut-2-enyl diphosphate reductase (NADP), reversible (DMPPS2r), EC 1.17.1.2
   1-hydroxy-2-methyl-2-(E)-butenyl 4-diphosphate + proton + Nicotinamide adenine dinucleotide phosphate - reduced <-> Dimethylallyl diphosphate + Water + Nicotinamide adenine dinucleotide phosphate  (cytosol)
   Genes: SEEN593_RS25835 or WP_001166422.1

10. dimethylallyl-diphosphate:leachianone-G 2-dimethylallyltransferase (LCNGDMAT)
   Dimethylallyl diphosphate + Leachianone G <-> Diphosphate + Sophoraflavanone G  (cytosol)
   Genes: SEEN593_RS34895

11. dimethylallyl-diphosphate:naringenin 8-dimethylallyltransferase (NGNDMAT)
   Dimethylallyl diphosphate + Naringenin <-> Flavaprenin + Diphosphate  (cytosol)
   Genes: SEEN593_RS35855 or WP_000139637.1

12. 1-hydroxy-2-methyl-2-(E)-butenyl 4-diphosphate reductase (ipdp) (IPDPS), EC 1.17.1.2
   1-hydroxy-2-methyl-2-(E)-butenyl 4-diphosphate + proton + Nicotinamide adenine dinucleotide - reduced -> Water + Isopentenyl diphosphate + Nicotinamide adenine dinucleotide  (cytosol)
   Genes: SEEN593_RS25835 or WP_001166422.1

13. geranylgeranyltranstransferase (GGTT), EC 2.5.1.81
   2-trans,6-trans,10-trans-geranylgeranyl diphosphate(3-) + Isopentenyl diphosphate -> all-trans-Pentaprenyl diphosphate + Diphosphate  (cytosol)
   Genes: WP_001047354.1 or SEEN593_RS41065

14. trans-pentaprenyltranstransferase (PPTT), EC 2.5.1.90
   Isopentenyl diphosphate + all-trans-Pentaprenyl diphosphate -> all-trans-Hexaprenyl diphosphate + Diphosphate  (cytosol)
   Genes: WP_001047354.1 or SEEN593_RS41065

15. trans-hexaprenyltranstransferase (HEXTT), EC 2.5.1.30
   all-trans-Hexaprenyl diphosphate + Isopentenyl diphosphate -> all-trans-Heptaprenyl diphosphate + Diphosphate  (cytosol)
   Genes: SEEN593_RS41065 or WP_001047354.1

16. all-trans-Heptaprenyltransferase (HETT), EC 2.5.1.90
   all-trans-Heptaprenyl diphosphate + Isopentenyl diphosphate -> all-trans-Octaprenyl diphosphate + Diphosphate  (cytosol)
   Genes: WP_001047354.1 or SEEN593_RS41065

17. isopentenyl-diphosphateNAD(P)+ oxidoreductase (IPDPS2), EC 1.17.1.2
   1-hydroxy-2-methyl-2-(E)-butenyl 4-diphosphate + proton + Nicotinamide adenine dinucleotide phosphate - reduced -> Water + Isopentenyl diphosphate + Nicotinamide adenine dinucleotide phosphate  (cytosol)
   Genes: WP_001166422.1 or SEEN593_RS25835

18. S-prenyl-L-cysteine:oxygen oxidoreductase (PCYSOR)
   Water + O2 + Prenyl-L-cysteine -> L-cysteine + Hydrogen peroxide + Prenal  (cytosol)
   Genes: WP_000051472.1

19. solanesyl-diphosphate:4-hydroxybenzoate nonaprenyltransferase (SDPNPT)
   4-hydroxybenzoate + all-trans-Nonaprenyl diphosphate; solanesyl diphosphate <-> Nonaprenyl-4-hydroxybenzoate + Diphosphate  (cytosol)
   Genes: SEEN593_RS34265